Cardiolipin Biosynthesis CL(18:1(11Z)/16:1(9Z)/20:4(5Z,8Z,11Z,14Z)/18:1(11Z)) (SMP0093951, PW094972)

Organism: Rattus norvegicus
Category: Metabolic

Description:
Cardiolipin (CL) is an important component of the inner mitochondrial membrane where it constitutes about 20% of the total lipid composition. It is essential for the optimal function of numerous enzymes that are involved in mitochondrial energy metabolism (Wikipedia). Cardiolipin biosynthesis occurs mainly in the mitochondria, but there also exists an alternative synthesis route for CDP-diacylglycerol that takes place in the endoplasmic reticulum. This second route may supplement this pathway. All membrane-localized enzymes are coloured dark green in the image. First, dihydroxyacetone phosphate (or glycerone phosphate) from glycolysis is used by the cytosolic enzyme glycerol-3-phosphate dehydrogenase [NAD(+)] to synthesize sn-glycerol 3-phosphate. Second, the mitochondrial outer membrane enzyme glycerol-3-phosphate acyltransferase esterifies an acyl-group to the sn-1 position of sn-glycerol 3-phosphate to form 1-acyl-sn-glycerol 3-phosphate (lysophosphatidic acid or LPA). Third, the enzyme 1-acyl-sn-glycerol-3-phosphate acyltransferase converts LPA into phosphatidic acid (PA or 1,2-diacyl-sn-glycerol 3-phosphate) by esterifying an acyl-group to the sn-2 position of the glycerol backbone. PA is then transferred to the inner mitochondrial membrane to continue cardiolipin synthesis. Fourth, magnesium-dependent phosphatidate cytidylyltransferase catalyzes the conversion of PA into CDP-diacylglycerol. Fifth, CDP-diacylglycerol--glycerol-3-phosphate 3-phosphatidyltransferase synthesizes phosphatidylglycerophosphate (PGP). Sixth, phosphatidylglycerophosphatase and protein-tyrosine phosphatase dephosphorylates PGP to form phosphatidylglycerol (PG). Last, cardiolipin synthase catalyzes the synthesis of cardiolipin by transferring a phosphatidyl group from a second CDP-diacylglycerol to PG. It requires a divalent metal cation cofactor.

Reactions:
1. NADH + Dihydroxyacetone phosphate + Hydrogen Ion => NAD + Glycerol 3-phosphate; catalyst: Glycerol-3-phosphate dehydrogenase [NAD(+)], cytoplasmic (Gpd1l)
2. Glycerol 3-phosphate + cis-Vaccenoyl-CoA => Coenzyme A + LPA(18:1(11Z)/0:0); catalyst: Glycerol-3-phosphate acyltransferase 2, mitochondrial (Gpat2)
3. Palmitoleyl-CoA + LPA(18:1(11Z)/0:0) => Coenzyme A + PA(18:1(11Z)/16:1(9Z)); catalyst: 1-acylglycerol-3-phosphate O-acyltransferase 1
4. Transport: PA(18:1(11Z)/16:1(9Z)) [Mitochondrial Outer Membrane] => PA(18:1(11Z)/16:1(9Z)) [Mitochondrial Inner Membrane]
5. Cytidine triphosphate + PA(18:1(11Z)/16:1(9Z)) => CDP-DG(18:1(11Z)/16:1(9Z)) + Pyrophosphate; catalyst: Phosphatidate cytidylyltransferase (Cds2); EC 2.7.7.41
6. CDP-DG(18:1(11Z)/16:1(9Z)) + Glycerol 3-phosphate => Cytidine monophosphate + PGP(18:1(11Z)/16:1(9Z)); catalyst: CDP-diacylglycerol--glycerol-3-phosphate 3-phosphatidyltransferase (Pgs1); EC 2.7.8.5
7. Water + PGP(18:1(11Z)/16:1(9Z)) => PG(18:1(11Z)/16:1(9Z)) + Phosphate; catalyst: Phosphatidylglycerophosphatase and protein-tyrosine phosphatase 1 (Ptpmt1)
8. CDP-DG(20:4(5Z,8Z,11Z,14Z)/18:1(11Z)) + PG(18:1(11Z)/16:1(9Z)) => Cytidine monophosphate + CL(18:1(11Z)/16:1(9Z)/20:4(5Z,8Z,11Z,14Z)/18:1(11Z)); catalyst: Cardiolipin synthase (CMP-forming) (Crls1)

Linked pathways:
Glycolysis via Dihydroxyacetone phosphate

Proteins:
Phosphatidate cytidylyltransferase (Cds2, G3V8W2); Phosphatidylglycerophosphatase and protein-tyrosine phosphatase 1 (Ptpmt1, G3V7B6); CDP-diacylglycerol--glycerol-3-phosphate 3-phosphatidyltransferase (Pgs1, D4A5W8); Cardiolipin synthase (CMP-forming) (Crls1, Q5U2V5); Glycerol-3-phosphate dehydrogenase [NAD(+)] (Gpd1l, D3ZAP9); Glycerol-3-phosphate acyltransferase 2, mitochondrial (Gpat2, D3ZI76); 1-acylglycerol-3-phosphate O-acyltransferase 1

Metabolites:
CDP-DG(18:1(11Z)/16:1(9Z)); CDP-DG(20:4(5Z,8Z,11Z,14Z)/18:1(11Z)); CL(18:1(11Z)/16:1(9Z)/20:4(5Z,8Z,11Z,14Z)/18:1(11Z)); Coenzyme A; Cytidine monophosphate; Cytidine triphosphate; Dihydroxyacetone phosphate; Glycerol 3-phosphate; Hydrogen Ion; LPA(18:1(11Z)/0:0); NAD; NADH; PA(18:1(11Z)/16:1(9Z)); PG(18:1(11Z)/16:1(9Z)); PGP(18:1(11Z)/16:1(9Z)); Palmitoleyl-CoA; Phosphate; Pyrophosphate; Water; cis-Vaccenoyl-CoA